1441379.3 (emmamglass/PATHGENN): genome-scale metabolic model of Mycoplasmoides pneumoniae M29
File 1441379.3.sbml in the GitHub repository emmamglass/PATHGENN.

The model has 464 reactions, 536 metabolites and 147 genes. Metabolites by compartment: cytosol 485, extracellular 51.
The model file names no subsystems; reactions are grouped by the subsystem or pathway that their identifiers have in BiGG, VMH, KEGG or MetaCyc, so a group may be only a fragment of its pathway.

Subsystems (reactions, genes):
- Reactions with no subsystem: 63, 20
- Exchange and demand reactions: 52, 0
- Transport: 46, 0
- Pyrimidine metabolism: 45, 18
- Purine metabolism: 42, 20
- Glycolysis / Gluconeogenesis: 18, 16
- Nicotinate and nicotinamide metabolism: 10, 8
- One carbon pool by folate: 10, 6
- Drug metabolism - other enzymes: 8, 5
- Fructose and mannose metabolism: 7, 10
- Arginine and proline metabolism: 7, 6
- Fatty acid elongation: 7, 1
- Glycine, serine and threonine metabolism: 6, 5
- Phenylalanine metabolism: 6, 5
- Pentose phosphate pathway: 6, 5
- Galactose metabolism: 6, 3
- Methane metabolism: 5, 6
- Glycerophospholipid metabolism: 5, 5
- Glycerolipid metabolism: 5, 3
- Pantothenate and CoA biosynthesis: 5, 1
- Pentose and glucuronate interconversions: 4, 4
- Cysteine and methionine metabolism: 4, 3
- Lysine biosynthesis: 4, 1
- Thiamine metabolism: 3, 3
- Riboflavin metabolism: 3, 5
- Glutathione metabolism: 3, 2
- Propanoate metabolism: 3, 3
- Selenocompound metabolism: 3, 6
- Pyruvate metabolism: 3, 3
- Porphyrin and chlorophyll metabolism: 3, 2
- Valine, leucine and isoleucine degradation: 3, 1
- Drug metabolism - cytochrome P450: 3, 1
- Aminoacyl-tRNA biosynthesis: 2, 3
- Phenylalanine, tyrosine and tryptophan biosynthesis: 2, 2
- Sulfur metabolism: 2, 2
- Taurine and hypotaurine metabolism: 2, 2
- Ubiquinone and other terpenoid-quinone biosynthesis: 2, 2
- Citrate cycle (TCA cycle): 2, 1
- Carbon fixation in photosynthetic organisms: 2, 2
- Chloroalkane and chloroalkene degradation: 2, 2
- Glyoxylate and dicarboxylate metabolism: 2, 1
- Alanine, aspartate and glutamate metabolism: 2, 1
- Lipoic acid metabolism: 2, 1
- Fatty Acid Degradation: 2, 2
- Naphthalene degradation: 2, 1
- Tyrosine metabolism: 2, 1
- nitrogen fixation II (flavodoxin): 2, 0
- archaetidylserine and archaetidylethanolamine biosynthesis: 2, 0
- Sphingolipid metabolism: 1, 1
- glycerol degradation V: 1, 1
- pyruvate fermentation to acetate and lactate I: 1, 4
- Vitamin B6 metabolism: 1, 1
- Ascorbate and aldarate metabolism: 1, 3
- Biosynthesis of ansamycins: 1, 1
- N-Glycan biosynthesis: 1, 1
- Terpenoid backbone biosynthesis: 1, 1
- Styrene degradation: 1, 1
- Tryptophan metabolism: 1, 1
- Aminobenzoate degradation: 1, 1
- molybdenum cofactor biosynthesis: 1, 2
- superpathway of cytosolic glycolysis (plants), pyruvate dehydrogenase and TCA cycle: 1, 1
- Nitrogen metabolism: 1, 2
- Peptidoglycan biosynthesis: 1, 1
- Starch and sucrose metabolism: 1, 1
- beta-Alanine metabolism: 1, 1
- unsaturated, even numbered fatty acid beta-oxidation: 1, 1
- Metabolism of xenobiotics by cytochrome P450: 1, 1
- Retinol metabolism: 1, 1
- nitrite-dependent anaerobic methane oxidation: 1, 0
- L-lysine degradation XI (mammalian): 1, 0
- oxalate degradation I: 1, 0
- formaldehyde assimilation I (serine pathway): 1, 0
- Valine, leucine and isoleucine biosynthesis: 1, 0
- hydrogen production I: 1, 0
- 4-aminophenol degradation: 1, 0
- L-methionine biosynthesis IV (archaea): 1, 0
- dimethyl sulfide biosynthesis from methionine: 1, 0
- Bisphenol degradation: 1, 0
- L-lysine degradation IX: 1, 0
- superpathway of phospholipid biosynthesis I (bacteria): 1, 0
- iron reduction and absorption: 1, 0
- Streptomycin biosynthesis: 1, 0

Biomass reaction Biomass Reaction: 0.4 Protein biosynthesis + 0.15 RNA transcription + 0.05 DNA replication + 0.05 Lipid + 0.2 Cofactor Pool + 20 H2O + 20 ATP => Biomass + 20 ADP + 20 Phosphate